Histidine metabolism in Eubacterium sp. CAG:786
Subsystem of 1262893.0 (lanl/friendlyNets), a genome-scale metabolic model of Eubacterium sp. CAG:786. It holds 10 reactions and 10 genes.
The model file names no subsystems; reactions are grouped by the subsystem or pathway that their identifiers have in BiGG, VMH, KEGG or MetaCyc, so a group may be only a fragment of its pathway.

1. 5-Amino-2-oxopentanoate:2-oxoglutarate aminotransferase (rxn02320_c0), EC 2.6.1.9
   2-Oxoglutarate + L-histidinol-phosphate <=> imidazole acetol-phosphate + L-Glutamate  (cytosol)
   Genes: CCY18020.1

2. 1-(5-phospho-D-ribosyl)-ATP:diphosphate phospho-alpha-D-ribosyl-transferase (rxn00789_c0), EC 2.4.2.17
   ATP + PRPP => Phosphoribosyl-ATP + PPi + H+  (cytosol)
   Genes: CCY19012.1

3. Phosphoribosyl-ATP pyrophosphohydrolase (rxn02834_c0), EC 3.6.1.31
   H2O + Phosphoribosyl-ATP => PPi + 2 H+ + Phosphoribosyl-AMP  (cytosol)
   Genes: CCY19027.1

4. 1-(5-phospho-D-ribosyl)-AMP 1,6-hydrolase (rxn02835_c0), EC 3.5.4.19
   Phosphoribosyl-AMP + H2O <=> phosphoribosylformiminoaicar-phosphate  (cytosol)
   Genes: CCY19025.1 or CCY19027.1

5. N-(5'-Phospho-D-ribosylformimino)-5-amino-1- (5''-phospho-D-ribosyl)-4-imidazolecarboxamide ketol-isomerase (rxn03175_c0), EC 5.3.1.16
   H+ + phosphoribosylformiminoaicar-phosphate <=> phosphoribulosylformimino-AICAR-phosphate  (cytosol)
   Genes: CCY19021.1

6. Imidazole-glycerol-3-phosphate synthase (rxn03135_c0), EC 2.4.2.-, 4.1.3.-, 4.3.2.10
   L-Glutamine + phosphoribulosylformimino-AICAR-phosphate => D-erythro-imidazol-glycerol-phosphate + AICAR + L-Glutamate + 2 H+  (cytosol)
   Genes: CCY19022.1 or CCY19020.1

7. D-erythro-1-(Imidazol-4-yl)glycerol 3-phosphate hydro-lyase (rxn02473_c0), EC 4.2.1.19
   D-erythro-imidazol-glycerol-phosphate => H2O + imidazole acetol-phosphate  (cytosol)
   Genes: CCY19017.1

8. L-Histidinol-phosphate phosphohydrolase (rxn02160_c0), EC 3.1.3.15
   H2O + L-histidinol-phosphate => L-Histidinol + Phosphate  (cytosol)
   Genes: CCY18202.1

9. L-Histidinol:NAD+ oxidoreductase (rxn02159_c0), EC 1.1.1.23
   NAD + L-Histidinol <=> L-Histidinal + NADH + H+  (cytosol)
   Genes: CCY19013.1

10. L-Histidinal:NAD+ oxidoreductase (rxn00863_c0), EC 1.1.1.23
   H2O + NAD + L-Histidinal => L-Histidine + NADH + 2 H+  (cytosol)
   Genes: CCY19013.1

Genes: CCY18020.1, CCY19012.1, CCY18202.1, CCY19013.1, CCY19025.1, CCY19027.1, CCY19021.1, CCY19022.1, CCY19020.1, CCY19017.1